Ubiquinone and other terpenoid-quinone biosynthesis in Porphyromonas gingivalis W83
Subsystem of 242619.8 (emmamglass/PATHGENN), a genome-scale metabolic model of Porphyromonas gingivalis W83. It holds 18 reactions and 16 genes.
The model file names no subsystems; reactions are grouped by the subsystem or pathway that their identifiers have in BiGG, VMH, KEGG or MetaCyc, so a group may be only a fragment of its pathway.
Identifiers like falb:HYN59_13235 are KEGG genes, often of other species, which seem to stand in for this genome's matching genes.

reaction | equation | compartment | EC | gene rule | PMID
rxn20471_c: (1R,6R)-6-hydroxy-2-succinylcyclohexa-2,4-diene-1-carboxylate hydrolyase (2-succinylbenzoate-forming) | SHCHC -> H2O + Succinylbenzoate | cytosol | 4.2.1.113 | falb:HYN59_13235 | -
rxn02831_c: O-Succinylbenzoate:CoA ligase (AMP-forming) | Succinylbenzoate + ATP + CoA -> Succinylbenzoyl-CoA + PPi + AMP + H+ | cytosol | 6.2.1.26 | pgi:PG_1521 | -
rxn32673_c: Naphthoate Synthase | H+ + Succinylbenzoyl-CoA <-> H2O + 1,4-Dihydroxy-2-naphthoyl-CoA | cytosol | 4.1.3.36 | pgi:PG_1523 | -
rxn25494_c: 1,4-dihydroxy-2-naphthoyl-CoA hydrolase | 1,4-Dihydroxy-2-naphthoyl-CoA + H2O -> 1-4-Dihydroxy-2-naphthoate + CoA + H+ | cytosol | 3.1.2.28 | pet:PEIBARAKI_6760 | -
rxn04673_c: rxn04673 | Phytyl diphosphate + 1-4-Dihydroxy-2-naphthoate -> Demethylphylloquinone + CO2 + PPi + 2 H+ | cytosol | 2.5.1.- | pgi:PG_2187 | -
rxn04674_c: rxn04674 | Demethylphylloquinone + S-Adenosyl-L-methionine -> Vitamin K1 + S-Adenosyl-homocysteine + H+ | cytosol | 2.1.1.163 | hmu:Hmuk_1274 or pcre:NCTC12858_00265 or pgi:PG_0977 | -
rxn15783_c: R08774 | 2-Polyprenyl-6-methoxy-1,4-benzoquinone + S-Adenosyl-L-methionine <-> 2-Polyprenyl-3-methyl-6-methoxy-1,4-benzoquinone + S-Adenosyl-homocysteine + H+ | cytosol | 2.1.1.201 | hmu:Hmuk_1274 or pcre:NCTC12858_00265 or pgi:PG_0977 | -
rxn06831_c: S-Adenosyl-L-Methione:Demethylmenaquinone Methyltransferase | 2dmmq7 + S-Adenosyl-L-methionine <-> S-Adenosyl-homocysteine + H+ + mql7 | cytosol | 2.1.1.163 | hmu:Hmuk_1274 or pcre:NCTC12858_00265 or pgi:PG_0977 | -
rxn16584_c: S-adenosyl-L-methione:demethylmenaquinol methyltransferase | Demethylmenaquinol + S-Adenosyl-L-methionine <-> S-Adenosyl-homocysteine + H+ + Menaquinol | cytosol | 2.1.1.163 | hmu:Hmuk_1274 or pcre:NCTC12858_00265 or pgi:PG_0977 | -
rxn11156_c: Nadh:Menaquinone Oxidoreductase | mql7 + NADH + H+ <-> Menaquinol + NAD | cytosol | 1.6.5.2 | cvi:CV_0290 or dwd:DSCW_49790 | -
rxn37937_c: Tyrosine Transaminase | L-Tyrosine + 2-Oxoglutarate <-> p-hydroxyphenylpyruvate + L-Glutamate | cytosol | 2.6.1.1, 2.6.1.5, 2.6.1.57 | metz:METMT2_0222 or mdv:C5Q96_00430 | -
rxn00965_c: 4-Hydroxybenzoyl-CoA hydrolase | 4-Hydroxybenzoyl-CoA + H2O -> 4-Hydroxybenzoate + CoA + H+ | cytosol | 3.1.2.23 | ceb:B0D95_01235 | -
rxn03893_c: All-Trans-Octaprenyl-Diphosphate:4-Hydroxybenzoate 3-Octaprenyltransferase | Farnesylfarnesylgeraniol + 4-Hydroxybenzoate -> 3-Octaprenyl-4-hydroxybenzoate + PPi + H+ | cytosol | 2.5.1.-, 2.5.1.39 | raf:RAF_ORF0954 | -
rxn11643_c: Polyisopentenylpyrolinate:4-hydroxybenzoate nonaprenyltransferase | Polyprenyl diphosphate + 4-Hydroxybenzoate <-> 4-Hydroxy-3-polyprenylbenzoate + PPi + H+ | cytosol | 2.5.1.-, 2.5.1.39 | raf:RAF_ORF0954 | -
rxn00966_c: chorismate pyruvate-lyase (4-hydroxybenzoate-forming) | Pyruvate + 4-Hydroxybenzoate -> Chorismate | cytosol | 4.1.3.40 | - | -
rxn19940_c: Menf | Chorismate <-> Isochorismate | cytosol | 5.4.4.2, 5.4.99.6 | pgi:PG_1525 | -
rxn17648_c: Sephchc Synthase | 2-Oxoglutarate + H+ + Isochorismate -> 2-Succinyl-5-enolpyruvyl-6-hydroxy-3-cyclohexene-1-carboxylate + CO2 | cytosol | 2.2.1.9 | pgi:PG_1524 | -
rxn03397_c | 2-Octaprenyl-6-methoxy-1,4-benzoquinone + S-Adenosyl-L-methionine -> 2-Octaprenyl-3-methyl-6-methoxy-1,4-benzoquinone + S-Adenosyl-homocysteine + H+ | cytosol | 2.1.1.201 | hmu:Hmuk_1274 or pcre:NCTC12858_00265 or pgi:PG_0977 | -

Genes: pgi:PG_1521, pet:PEIBARAKI_6760, falb:HYN59_13235, pgi:PG_1525, metz:METMT2_0222, mdv:C5Q96_00430, ceb:B0D95_01235, cvi:CV_0290, dwd:DSCW_49790, raf:RAF_ORF0954, pgi:PG_1524, pgi:PG_1523, hmu:Hmuk_1274, pcre:NCTC12858_00265, pgi:PG_0977, pgi:PG_2187